# Steroid degradation - Pseudomonas aeruginosa c7447m
KEGG pathway paec00984
Organism: Pseudomonas aeruginosa c7447m (Prokaryotes > Bacteria > other Gammaproteobacteria > Pseudomonas)
Derived from the reference map by orthology, which does not show that the pathway is active here.
Class: Metabolism > Xenobiotics biodegradation and metabolism

Reactions
3-[(3aS,4S,5R,7aS)-5-Hydroxy-7a-methyl-1-oxooctahydro-1H-inden-4-yl]-3-oxopropanoyl-CoA => Acetyl-CoA + (3aS,4S,5R,7aS)-5-Hydroxy-7a-methyl-1-oxooctahydro-1H-indene-4-carboxyl-CoA. 3-[(3aS,4S,5R,7aS)-5-Hydroxy-7a-methyl-1-oxooctahydro-1H-inden-4-yl]-3-oxopropanoyl-CoA + CoA <=> (3aS,4S,5R,7aS)-5-Hydroxy-7a-methyl-1-oxooctahydro-1H-indene-4-carboxyl-CoA + Acetyl-CoA (R13479, EC 2.3.1.16). Catalysed by acetyl-CoA acyltransferase: M802_3041, fadA (M802_3116), M802_3576.
9-Carboxy-6-methyl-3,7-dioxononanoyl-CoA => Acetyl-CoA + 7-Carboxy-4-methyl-5-oxoheptanoyl-CoA. 9-Carboxy-6-methyl-3,7-dioxononanoyl-CoA + CoA <=> 7-Carboxy-4-methyl-5-oxoheptanoyl-CoA + Acetyl-CoA (R13483, EC 2.3.1.16). Catalysed by acetyl-CoA acyltransferase: M802_3041, fadA, M802_3576.
(25R)-3-Oxocholest-4-en-26-oyl-CoA <=> (25S)-3-Oxocholest-4-en-26-oyl-CoA (R13462, EC 5.1.99.4). Catalysed by alpha-methylacyl-CoA racemase: M802_1222.
3,24-Dioxocholest-4-en-26-oyl-CoA => Propanoyl-CoA + 3-Oxochol-4-en-24-oyl-CoA. 3,24-Dioxocholest-4-en-26-oyl-CoA + CoA <=> 3-Oxochol-4-en-24-oyl-CoA + Propanoyl-CoA (R13467, EC 2.3.1.16). Catalysed by acetyl-CoA acyltransferase: M802_3041, fadA, M802_3576.
3,22-Dioxochol-4-en-24-oyl-CoA => Acetyl-CoA + 3-Oxopregnene-20-carboxyl-CoA. 3,22-Dioxochol-4-en-24-oyl-CoA + CoA <=> 3-Oxopregnene-20-carboxyl-CoA + Acetyl-CoA (R13471, EC 2.3.1.16). Catalysed by acetyl-CoA acyltransferase: M802_3041, fadA, M802_3576.
